Biosynthesis of unsaturated fatty acids in Streptococcus pneumoniae (strain AP200)
Subsystem of Path2Models BMID000000142041, a genome-scale metabolic model of Streptococcus pneumoniae (strain AP200). It holds 5 reactions and 5 genes.
The model assigns no subsystems; reactions are grouped by the KEGG pathway of their KEGG reaction, so a group may be only a fragment of its pathway. Arrows are two-way because the pipeline did not curate directions.

reaction | equation | compartment | EC | gene rule | PMID
R07764 | H2O + (2E)-Octadecenoyl-[acp] ⇌ 3-Hydroxyoctadecanoyl-[acp] | intracellular | 4.2.1.134 | SPAP_0442 | -
R07763 | H(+) + 3-Oxostearoyl-[acp] + NADPH ⇌ 3-Hydroxyoctadecanoyl-[acp] + NADP(+) | intracellular | 1.1.1.100 | SPAP_0439 or SPAP_0769 | -
R07759 | H(+) + 3-oxooctadecanoyl-CoA(4-) + NADPH ⇌ 3-hydroxyoctadecanoyl-CoA(4-) + NADP(+) | intracellular | 1.1.1.-, 1.1.1.211, 1.1.1.330 | SPAP_0439 or SPAP_0769 | -
R07762 | CO(2) + 3-Oxostearoyl-[acp] + holo-[acyl-carrier protein] ⇌ carboxyacetyl-[acyl-carrier protein] + palmitoyl-[acyl-carrier protein] | intracellular | 2.3.1.179, 2.3.1.199, 2.3.1.41 | SPAP_0440 | -
R07765 | H(+) + NADH(2-) + (2E)-Octadecenoyl-[acp] ⇌ Octadecanoyl-[acyl-carrier protein] + NAD(+) | intracellular | 1.3.1.93 | SPAP_0437 | -

Genes: SPAP_0442, SPAP_0440, SPAP_0439, SPAP_0769, SPAP_0437